KBase model GCF_000143085.1: Starch and sucrose metabolism
Organism: Nitrosococcus watsonii C-113
6 reactions and 4 genes.
The model file names no subsystems; reactions are grouped by the subsystem or pathway that their identifiers have in BiGG, VMH, KEGG or MetaCyc, so a group may be only a fragment of its pathway.

- Maltose <=> TRHL in the cytosol. Maltose alpha-D-glucosylmutase (EC 5.4.99.16), encoded by NWAT_RS11180.
- Maltose + Amylotriose <=> D-Glucose + Maltotetraose in the cytosol. Amylomaltase (maltotriose) (EC 2.4.1.25, 2.4.1.8, 3.2.1.20), encoded by NWAT_RS03770.
- Maltose + Maltotetraose <=> D-Glucose + Maltopentaose in the cytosol. Amylomaltase (maltotetraose) (EC 2.4.1.25, 2.4.1.8, 3.2.1.20), encoded by NWAT_RS03770.
- Maltose + Maltopentaose <=> D-Glucose + Maltohexaose in the cytosol. Amylomaltase (maltopentaose) (EC 2.4.1.25, 2.4.1.8, 3.2.1.20), encoded by NWAT_RS03770.
- Phosphate + Sucrose <=> D-Fructose + Glucose-1-phosphate in the cytosol. sucrose:phosphate alpha-D-glucosyltransferase (EC 2.4.1.7), encoded by NWAT_RS14090.
- ATP + Glucose-1-phosphate <=> PPi + ADPglucose in the cytosol. ATP:alpha-D-glucose-1-phosphate adenylyltransferase (EC 2.7.7.27), encoded by NWAT_RS03765.